Glycolysis / Gluconeogenesis in an organism or community that the file does not name
Subsystem of model (cdalldorf/coralme), a genome-scale metabolic model of an organism or community that the file does not name. It holds 15 reactions and 16 genes.
The model file names no subsystems; reactions are grouped by the subsystem or pathway that their identifiers have in BiGG, VMH, KEGG or MetaCyc, so a group may be only a fragment of its pathway.

- D-Glycerate 2-phosphate ⇌ H2O + Phosphoenolpyruvate in the cytosol. Enolase (EC 4.2.1.11), encoded by G_PA14_17320. Rhea 10164, 10165; KEGG R00658; MetaNetX MNXR97932.
- ADP + H+ + Phosphoenolpyruvate → ATP + Pyruvate in the cytosol. Pyruvate kinase (EC 2.7.1.40), encoded by G_PA14_45050 or G_PA14_56240. Rhea 18157, 18158; KEGG R00200; MetaNetX MNXR103371.
- ATP + H2O + Pyruvate → AMP + 2 H+ + Phosphoenolpyruvate + Phosphate in the cytosol. Phosphoenolpyruvate synthase (EC 2.7.9.2), encoded by G_PA14_41670. Rhea 11364, 11365; KEGG R00199; MetaNetX MNXR103140.
- D-Fructose 1,6-bisphosphate ⇌ Dihydroxyacetone phosphate + Glyceraldehyde 3-phosphate in the cytosol. Fructose-bisphosphate aldolase (EC 4.1.2.13), encoded by G_PA14_07230. Rhea 14729, 14730; KEGG R01068; MetaNetX MNXR99459.
- Dihydroxyacetone phosphate ⇌ Glyceraldehyde 3-phosphate in the cytosol. Triose-phosphate isomerase (EC 5.3.1.1), encoded by G_PA14_62830. Rhea 18585, 18586; KEGG R01015; MetaNetX MNXR104918.
- Glyceraldehyde 3-phosphate + Nicotinamide adenine dinucleotide + Phosphate ⇌ 3-Phospho-D-glyceroyl phosphate + H+ + Nicotinamide adenine dinucleotide - reduced in the cytosol. Glyceraldehyde-3-phosphate dehydrogenase (EC 1.2.1.12, 1.2.1.59), encoded by G_PA14_22890 or G_PA14_25250. Rhea 10300, 10301; KEGG R01061; MetaNetX MNXR100040.
- 3-Phospho-D-glycerate + ATP ⇌ 3-Phospho-D-glyceroyl phosphate + ADP in the cytosol. Phosphoglycerate kinase (EC 2.7.2.3), encoded by G_PA14_07190. Rhea 14801, 14802; KEGG R01512; MetaNetX MNXR102538.
- Glyceraldehyde 3-phosphate + H2O + Nicotinamide adenine dinucleotide phosphate → 3-Phospho-D-glycerate + 2 H+ + Nicotinamide adenine dinucleotide phosphate - reduced in the cytosol. D-glyceraldehyde 3-phosphate:NADP+ oxidoreductase (EC 1.2.1.9, 1.2.1.12), encoded by G_PA14_34600 or G_PA14_25250.
- D-Glycerate 2-phosphate ⇌ 3-Phospho-D-glycerate in the cytosol. Phosphoglycerate mutase (EC 5.4.2.1, 5.4.2.11, 5.4.2.12), encoded by G_PA14_67770. Rhea 15901, 15902; KEGG R01518; MetaNetX MNXR102547.
- D-Fructose 1,6-bisphosphate + H2O → D-Fructose 6-phosphate + Phosphate in the cytosol. Fructose-bisphosphatase (EC 3.1.3.11), encoded by G_PA14_67490. Rhea 11064, 11065; MetaNetX MNXR99465.
- D-Glucose 6-phosphate ⇌ D-Fructose 6-phosphate in the cytosol. Glucose-6-phosphate isomerase (EC 5.3.1.9), encoded by G_PA14_62620. MetaNetX MNXR102535.
- ATP + D-Glucose → ADP + D-Glucose 6-phosphate + H+ in the cytosol. Hexokinase (D-glucose:ATP) (EC 2.7.1.1, 2.7.1.2), encoded by G_PA14_22930. Rhea 17825, 17826; KEGG R00299; MetaNetX MNXR100612.
- Glycogen + Phosphate → D-Glucose 1-phosphate in the cytosol. Glycogen phosphorylase (EC 2.4.1.1), encoded by G_PA14_36840. MetaNetX MNXR100214.
- ATP + D-Glucose 1-phosphate + H+ → ADPglucose + Diphosphate in the cytosol. Glucose-1-phosphate adenylyltransferase (EC 2.7.7.27), no gene assigned. Rhea 12123, 12122; KEGG R00948; MetaNetX MNXR100243.
- ADPglucose → ADP + Glycogen + H+ in the cytosol. Glycogen synthase (ADPGlc) (EC 2.4.1.21), encoded by G_PA14_36570. MetaNetX MNXR100223.

Genes: G_PA14_17320, G_PA14_07230, G_PA14_67490, G_PA14_22890, G_PA14_25250, G_PA14_36840, G_PA14_36570, G_PA14_22930, G_PA14_62620, G_PA14_07190, G_PA14_67770, G_PA14_41670, G_PA14_45050, G_PA14_56240, G_PA14_62830, G_PA14_34600